# Vancomycin resistance - Methanococcus maripaludis DSM 2067
KEGG pathway mmad01502
Organism: Methanococcus maripaludis DSM 2067 (Prokaryotes > Archaea > Methanobacteriota > Methanococcus)
Projected from a reference pathway through KEGG orthologs, so not all of it need apply to this organism.
Class: Human Diseases > Drug resistance: antimicrobial

Vancomycin (VCM) is a glycopeptide antibiotic agent that inhibits the synthesis of peptidolgycan in the production of bacterial cell walls. It is active in most Gram-positive bacteria and acts by binding to the D-Ala-D-Ala C-terminus of pentapeptide, thus blocking the addition of subunits to the peptidoglycan backbone. The resistance to VCM was first described among enterococci in the late 1980s in Europe. Subsequently, vancomycin-resistant enteococci (VRE) have been observed in many countries. The genes encoding resistance are carried on plasmids that can tranfer themselves from cell to cell and on tranponsons that can jump from plamids to the chromosome. Up to now, at least six resistance operon types are characterized, namely VanA, VanB, VanC, VanD, VanE and VanG. The VanA and VanB operons are detected on plasmids or in the chromosome, whereas the rest are found in the chromosome. In addition, Streptomyces, which is non-pathogenic, non-glycopeptide-producing actinomycete, also shows high-level resistance to VCM. In Streptomyces, novel genes (vanK and vanJ) are characterized with no counterparts found in the resistance clusters of pathogenic bacteria. The expression of vancomycin resistance pathway is induced by the VanS-VanR two component system, and D-Ala-D-Lac or D-Ala-D-Ser dipsipeptides are formed in place of D-Ala-D-Ala dipeptide. Thus, VCM cannot bind to pentadepsipeptide[D-Lac] or pentadepsipeptide[D-Ser]. The D-Ala-D-Lac variation shows high levels of resistance to VCM, especially in VanA type, wheras the D-Ala-D-Ser variation shows low levels of resistance. The modified pepidoglycan can interact with cross-linking enzymes (PBPs), thus cell wall is successfully formed.

Genes
* alr (MMJJ_13260): Alanine racemase [K01775; EC 5.1.1.1]
